Cysteine and methionine metabolism in Actinomyces gerencseriae DSM 6844
Subsystem of 1120943.3 (emmamglass/ProbioticsAndWomensHealth), a genome-scale metabolic model of Actinomyces gerencseriae DSM 6844. It holds 28 reactions and 30 genes.
The model file names no subsystems; reactions are grouped by the subsystem or pathway that their identifiers have in BiGG, VMH, KEGG or MetaCyc, so a group may be only a fragment of its pathway.
The model names genes by KEGG entries, such as tez:BKM78_06195. These are probably homologs, not this organism's own genes.

reaction | equation | compartment | EC | gene rule | PMID
L-Cystine L-Cysteine-Lyase (Deaminating) | L-Cystine + H2O <-> Thiocysteine + NH3 + Pyruvate | cytosol | 4.4.1.1, 4.4.1.8 | tez:BKM78_06195 or ahw:NCTC11636_00039 or acq:AM609_15045 or amy:ADJ76_07930 | -
3-Mercaptopyruvate:cyanide sulfurtransferase | Sulfite + Mercaptopyruvate <-> Pyruvate + H2S2O3 | cytosol | 2.8.1.2 | bri:FDF13_08965 | -
Serine Acetyltransferase | Acetyl-CoA + L-Serine <-> CoA + O-Acetyl-L-serine | cytosol | 2.3.1.30 | acq:AM609_08750 or mpl:Mpal_1220 or mhey:H2LOC_007420 | -
Cysteine Synthase | H2S + O-Acetyl-L-serine -> Acetate + L-Cysteine | cytosol | 2.5.1.47, 2.5.1.65 | acq:AM609_08745 | -
CGT | Mercaptopyruvate + L-Glutamate <-> 2-Oxoglutarate + L-Cysteine | cytosol | 2.6.1.1, 2.6.1.3 | air:NCTC12972_01503 or cyb:CYB_1878 | -
L-Cysteate:2-oxoglutarate aminotransferase | L-Cysteate + 2-Oxoglutarate <-> 3-Sulfopyruvate + L-Glutamate | cytosol | 2.6.1.1 | air:NCTC12972_01503 or cyb:CYB_1878 | -
3-Sulfino-L-Alanine:2-Oxoglutarate Aminotransferase | 3-Sulfinoalanine + 2-Oxoglutarate <-> 3-Sulfinopyruvate + L-Glutamate | cytosol | 2.6.1.1 | air:NCTC12972_01503 or cyb:CYB_1878 | -
(R)-2-hydroxyacid:NAD+ oxidoreductase | (2R)-3-Sulfolactate + NAD <-> NADH + H+ + 3-Sulfopyruvate | cytosol | 1.1.1.272, 1.1.1.337 | acq:AM609_09175 | -
L-Cysteine Hydrogen-Sulfide-Lyase (Deaminating; Pyruvate-Forming) | H2O + L-Cysteine -> NH3 + Pyruvate + H+ + H2S | cytosol | 4.1.99.1, 4.4.1.1, 4.4.1.28 | tez:BKM78_06195 or ahw:NCTC11636_00039 or acq:AM609_15045 or amy:ADJ76_07930 | -
O-Acetyl-L-Homoserine:Hydrogen Sulfide S-(3-Amino-3-Carboxypropyl)Transferase | H2S + O-Acetyl-L-homoserine -> Acetate + Homocysteine | cytosol | 2.5.1.49, 4.2.99.10 | ahw:NCTC11636_01252 | -
S-Adenosyl-L-methionine:L-homocysteine S-methyltransferase | Homocysteine + S-Adenosyl-L-methionine -> L-Methionine + S-Adenosyl-homocysteine + H+ | cytosol | 2.1.1.10 | actp:B6G06_02925 | -
S-Adenosyl-L-homocysteine homocysteinylribohydrolase | H2O + S-Adenosyl-homocysteine <-> S-Ribosylhomocysteine + Adenine | cytosol | 3.2.2.9 | avc:NCTC10951_02351 or bagr:BA6348_10110 | -
5'-methylthioadenosine nucleosidase | 5-Methylthioadenosine + H2O <-> 5-Methylthio-D-ribose + Adenine | cytosol | 3.2.2.16, 3.2.2.9 | avc:NCTC10951_02351 or bagr:BA6348_10110 | -
S-(5-deoxy-D-ribos-5-yl)-L-homocysteine homocysteine-lyase[(4S)-4,5-dihydroxypentan-2,3-dione-forming] | S-Ribosylhomocysteine -> N-(3-Oxododecanoyl)homoserine lactone + Homocysteine | cytosol | 4.4.1.21 | acq:AM609_14025 | -
5-Methyltetrahydropteroyltriglutamate---Homocysteine S-Methyltransferase | 5-Methyltetrahydropteroyltri-L-glutamate + Homocysteine -> Tetrahydropteroyltri-L-glutamate + L-Methionine | cytosol | 2.1.1.14 | acq:AM609_00255 or gry:D7I44_01340 | -
Methionine Adenosyltransferase | H2O + ATP + L-Methionine -> Phosphate + PPi + S-Adenosyl-L-methionine + H+ | cytosol | 2.5.1.6 | ard:AXF14_10530 | -
DNA (cytosine-5-)-methyltransferase | DNA cytosine + S-Adenosyl-L-methionine <-> DNA 5-methylcytosine + S-Adenosyl-homocysteine + H+ | cytosol | 2.1.1.37 | amij:EQM06_00700 or dsw:QR90_05065 or gle:CJD39_08640 | -
Adenosylmethionine Decarboxylase | S-Adenosyl-L-methionine + H+ -> CO2 + S-Adenosylmethioninamine | cytosol | 4.1.1.50 | avc:NCTC10951_00963 | -
Putrescine Aminopropyltransferase | Putrescine + S-Adenosylmethioninamine <-> Spermidine + H+ + 5-Methylthioadenosine | cytosol | 2.5.1.16 | pus:CKA81_16760 or acq:AM609_07685 | -
S-Adenosylmethioninamine:Spermidine 3-Aminopropyltransferase | Spermine + H+ + 5-Methylthioadenosine <-> Spermidine + S-Adenosylmethioninamine | cytosol | 2.5.1.16, 2.5.1.22 | pus:CKA81_16760 or acq:AM609_07685 | -
O-Acetyl-L-Homoserine Succinate-Lyase (Adding Cysteine) | L-Cysteine + O-Acetyl-L-homoserine -> Acetate + H+ + Cystathionine | cytosol | 2.5.1.48 | ahw:NCTC11636_01552 | -
O-Succinylhomoserine (Thiol)-Lyase | L-Cysteine + O-Succinyl-L-homoserine -> Succinate + H+ + (2R)-2-azaniumyl-4-{[(2R)-2-azaniumyl-2-carboxylatoethyl]sulfanyl}butanoate | cytosol | 2.5.1.48, 4.2.99.9 | ahw:NCTC11636_01552 | -
Beta-cystathionase | (2R)-2-azaniumyl-4-{[(2R)-2-azaniumyl-2-carboxylatoethyl]sulfanyl}butanoate + H2O -> NH3 + Pyruvate + Homocysteine | cytosol | 4.4.1.8 | tez:BKM78_06195 or ahw:NCTC11636_00039 or acq:AM609_15045 or amy:ADJ76_07930 | -
Homoserine O-Succinyltransferase | L-Homoserine + Succinyl-CoA -> O-Succinyl-L-homoserine + CoA | cytosol | 2.3.1.46 | aos:AXE84_02815 | -
METBALT-RXN | H2O + O-Succinyl-L-homoserine -> NH3 + Succinate + H+ + 2-Oxobutyrate | cytosol | 2.5.1.48, 4.3.1.- | ahw:NCTC11636_01552 | -
Acetyl-CoA:L-homoserine O-acetyltransferase | Acetyl-CoA + L-Homoserine -> CoA + O-Acetyl-L-homoserine | cytosol | 2.3.1.31 | aos:AXE84_02815 | -
3-Mercaptolactate:NAD+ oxidoreductase | 3-Mercaptolactate + NAD <-> NADH + H+ + Mercaptopyruvate | cytosol | 1.1.1.27 | actz:CWT12_03705 | -
L-Serine hydro-lyase (deaminating) | L-Serine <-> Dehydroalanine + H2O | cytosol | 4.3.1.17 | aos:AXE84_04815 | -